A KEGG organism pathway
Organism: Lentilactobacillus buchneri NRRL B-30929 (Prokaryotes > Bacteria > Bacilli > Lentilactobacillus)
Projected from a reference pathway through KEGG orthologs, so not all of it need apply to this organism.

Reactions:
- Hexanoyl-CoA => trans-Hex-2-enoyl-CoA. Hexanoyl-CoA + FAD <=> trans-Hex-2-enoyl-CoA + FADH2 (R04751, EC 1.3.8.1). Catalysed by butyryl-CoA dehydrogenase: Lbuc_0346.
- 3-Oxohexanoyl-CoA <=> Butanoyl-CoA + Acetyl-CoA. Acetyl-CoA + Butanoyl-CoA <=> CoA + 3-Oxohexanoyl-CoA (R01177, EC 2.3.1.9). Catalysed by acetyl-CoA C-acetyltransferase: Lbuc_2067, Lbuc_2177.
- Butanoyl-CoA => Crotonoyl-CoA. Butanoyl-CoA + FAD <=> FADH2 + Crotonoyl-CoA (R01175, EC 1.3.8.1). Catalysed by butyryl-CoA dehydrogenase: Lbuc_0346.
- Acetoacetyl-CoA <=> Acetyl-CoA. 2 Acetyl-CoA <=> CoA + Acetoacetyl-CoA (R00238, EC 2.3.1.9). Catalysed by acetyl-CoA C-acetyltransferase: Lbuc_2067, Lbuc_2177.
- Primary alcohol <=> Aldehyde. Primary alcohol + NAD+ <=> Aldehyde + NADH + H+ (R00623, EC 1.1.1.1). Catalysed by acetaldehyde dehydrogenase / alcohol dehydrogenase: Lbuc_2143; alcohol dehydrogenase, propanol-preferring: Lbuc_1196, Lbuc_1324.

Name of this pathway: Fatty acid degradation - Lentilactobacillus buchneri NRRL B-30929
KEGG pathway lbh00071
Class: Metabolism > Lipid metabolism
